One subsystem of 1496.1556.PATRIC.KEGGprot.bhi (csbl/cdifficile_diet_interactions), a genome-scale metabolic model of an organism or community that the file does not name: 58 reactions and 56 genes.
The model file names no subsystems; reactions are grouped by the subsystem or pathway that their identifiers have in BiGG, VMH, KEGG or MetaCyc, so a group may be only a fragment of its pathway.
Identifiers like cdf:CD630_24030 are KEGG genes, often of other species, which seem to stand in for this genome's matching genes.

1. Dutp Pyrophosphatase, EC 3.6.1.19, 3.6.1.23
   dUTP + H2O → dUMP + PPi + 2 H+  (cytosol)
   Genes: cdf:CD630_24030 or cst:CLOST_0588 or fat:DVK85_12320 or ntr:B0W44_04475

2. Dcmp Aminohydrolase, EC 3.5.4.12
   H2O + H+ + dCMP ⇌ NH3 + dUMP  (cytosol)
   Genes: cdf:CD630_34770 or cdf:CD630_18990

3. 5'-Nucleotidase (Dump), EC 3.1.3.5
   H2O + dUMP → Deoxyuridine + Phosphate  (cytosol)
   Genes: caqu:CAQU_08040 or tco:Theco_1499 or cdf:CD630_25370 or cck:Ccar_23420

4. Deoxycytidine aminohydrolase, EC 3.5.4.14, 3.5.4.5
   H2O + H+ + Deoxycytidine ⇌ NH3 + Deoxyuridine  (cytosol)
   Genes: cdf:CD630_24380 or cdc:CD196_0730

5. deoxyuridine:orthophosphate 2-deoxy-D-ribosyltransferase, EC 2.4.2.1, 2.4.2.23, 2.4.2.3
   Phosphate + Deoxyuridine ⇌ Uracil + deoxyribose-1-phosphate  (cytosol)
   Genes: pdc:CDIF630_01374 or cdc:CD196_1084 or ols:Olsu_1422

6. UMP diphosphorylase, EC 2.4.2.9
   Uracil + PRPP → PPi + H+ + UMP  (cytosol)
   Genes: cdf:CD630_25950 or cdf:CD630_34790

7. Ump Kinase, EC 2.7.4.14, 2.7.4.22, 2.7.4.4
   UMP + ATP + H+ ⇌ ADP + UDP  (cytosol)
   Genes: anr:Ana3638_08375 or cdf:CD630_18160 or cdf:CD630_21380

8. Rxnqt-4150, EC 3.1.3.5
   H2O + UMP → Phosphate + Uridine  (cytosol)
   Genes: caqu:CAQU_08040 or tco:Theco_1499 or cdf:CD630_25370 or cck:Ccar_23420

9. ITP:uridine 5'-phosphotransferase, EC 2.7.1.48
   ITP + Uridine ⇌ H+ + IDP + UMP  (cytosol)
   Genes: cdf:CD630_05570 or ial:IALB_0134

10. ITP:cytidine 5'-phosphotransferase, EC 2.7.1.48
   ITP + Cytidine ⇌ CMP + H+ + IDP  (cytosol)
   Genes: cdf:CD630_05570 or ial:IALB_0134

11. dUTP:uridine 5'-phosphotransferase, EC 2.7.1.48
   Uridine + dUTP ⇌ dUDP + H+ + UMP  (cytosol)
   Genes: cdf:CD630_05570 or ial:IALB_0134

12. dGTP:uridine 5'-phosphotransferase, EC 2.7.1.48
   dGTP + Uridine ⇌ H+ + UMP + dGDP  (cytosol)
   Genes: cdf:CD630_05570 or ial:IALB_0134

13. GTP:uridine 5'-phosphotransferase, EC 2.7.1.48
   GTP + Uridine ⇌ GDP + H+ + UMP  (cytosol)
   Genes: cdf:CD630_05570 or ial:IALB_0134

14. UTP:uridine 5'-phosphotransferase, EC 2.7.1.48
   UTP + Uridine ⇌ UDP + H+ + UMP  (cytosol)
   Genes: cdf:CD630_05570 or ial:IALB_0134

15. dCTP:uridine 5'-phosphotransferase, EC 2.7.1.48
   Uridine + dCTP ⇌ H+ + UMP + dCDP  (cytosol)
   Genes: cdf:CD630_05570 or ial:IALB_0134

16. dTTP:uridine 5'-phosphotransferase, EC 2.7.1.48
   Uridine + TTP ⇌ H+ + UMP + dTDP  (cytosol)
   Genes: cdf:CD630_05570 or ial:IALB_0134

17. ATP:uridine 5'-phosphotransferase, EC 2.7.1.48
   ATP + Uridine ⇌ ADP + H+ + UMP  (cytosol)
   Genes: cdf:CD630_05570 or ial:IALB_0134

18. dATP:uridine 5'-phosphotransferase, EC 2.7.1.48
   dATP + Uridine ⇌ H+ + UMP + dADP  (cytosol)
   Genes: cdf:CD630_05570 or ial:IALB_0134

19. dATP:cytidine 5'-phosphotransferase, EC 2.7.1.48
   dATP + Cytidine ⇌ CMP + H+ + dADP  (cytosol)
   Genes: cdf:CD630_05570 or ial:IALB_0134

20. Thymidylate Kinase, EC 2.7.4.12, 2.7.4.13, 2.7.4.9
   dTMP + ATP + H+ ⇌ dTDP + ADP  (cytosol)
   Genes: cdf:CD630_35500

21. dTTP:cytidine 5'-phosphotransferase, EC 2.7.1.48
   TTP + Cytidine ⇌ CMP + H+ + dTDP  (cytosol)
   Genes: cdf:CD630_05570 or ial:IALB_0134

22. Cytidylate Kinase, EC 2.7.4.14, 2.7.4.25
   dCMP + ATP + H+ ⇌ dCDP + ADP  (cytosol)
   Genes: anr:Ana3638_08375 or cdf:CD630_18160

23. dCTP:cytidine 5'-phosphotransferase, EC 2.7.1.48
   dCTP + Cytidine ⇌ CMP + H+ + dCDP  (cytosol)
   Genes: cdf:CD630_05570 or ial:IALB_0134

24. dGTP:cytidine 5'-phosphotransferase, EC 2.7.1.48
   dGTP + Cytidine ⇌ CMP + H+ + dGDP  (cytosol)
   Genes: cdf:CD630_05570 or ial:IALB_0134

25. dUTP:cytidine 5'-phosphotransferase, EC 2.7.1.48
   dUTP + Cytidine ⇌ CMP + H+ + dUDP  (cytosol)
   Genes: cdf:CD630_05570 or ial:IALB_0134

26. Cytidine Deaminase, EC 3.5.4.5
   H2O + H+ + Cytidine ⇌ NH3 + Uridine  (cytosol)
   Genes: cdf:CD630_24380 or cdc:CD196_0730

27. Uridine:Phosphate Alpha-D-Ribosyltransferase, EC 2.4.2.2, 2.4.2.3
   Phosphate + Uridine ⇌ Uracil + Ribose 1-phosphate  (cytosol)
   Genes: pdc:CDIF630_01374 or cdf:CD630_16600

28. Cytidine:orthophosphate alpha-D-ribosyltransferase, EC 2.4.2.2
   Cytosine + Ribose 1-phosphate → Phosphate + Cytidine  (cytosol)
   Genes: pdc:CDIF630_01374 or cdf:CD630_16600

29. UTP:cytidine 5'-phosphotransferase, EC 2.7.1.48
   UTP + Cytidine ⇌ UDP + CMP + H+  (cytosol)
   Genes: cdf:CD630_05570 or ial:IALB_0134

30. ATP:cytidine 5'-phosphotransferase, EC 2.7.1.-, 2.7.1.213, 2.7.1.48
   ATP + Cytidine ⇌ ADP + CMP + H+  (cytosol)
   Genes: cdf:CD630_05570 or ial:IALB_0134

31. GTP:cytidine 5'-phosphotransferase, EC 2.7.1.-, 2.7.1.48
   GTP + Cytidine ⇌ GDP + CMP + H+  (cytosol)
   Genes: cdf:CD630_05570 or ial:IALB_0134

32. Thymidine:Phosphate Deoxy-Alpha-D-Ribosyltransferase, EC 2.4.2.2, 2.4.2.4
   Phosphate + Thymidine ⇌ deoxyribose-1-phosphate + Thymine  (cytosol)
   Genes: pdc:CDIF630_01374 or cdf:CD630_16600

33. 5-Methylcytosine aminohydrolase, EC 3.5.4.1
   5-Methylcytosine + H2O + H+ ⇌ Thymine + NH3  (cytosol)
   Genes: loki:Lokiarch_40350

34. 5,10-Methylenetetrahydrofolate,Nadph:Dump C-Methyltransferase, EC 2.1.1.148
   5-10-Methylenetetrahydrofolate + dUMP + FADH2 ⇌ FAD + Tetrahydrofolate + dTMP  (cytosol)
   Genes: cdf:CD630_00540

35. 5'-nucleotidase (dTMP), EC 3.1.3.35, 3.1.3.5
   H2O + dTMP → Thymidine + Phosphate  (cytosol)
   Genes: caqu:CAQU_08040 or tco:Theco_1499 or cdf:CD630_25370 or cck:Ccar_23420

36. 2',3'-Cyclic UMP 3'-nucleotidohydrolase, EC 3.1.4.16
   2',3'-Cyclic UMP + H2O ⇌ 3'-UMP + H+  (cytosol)
   Genes: psor:RSJ16_04585 or cck:Ccar_23420 or psor:RSJ16_04590

37. 3'-nucleotidase (3'-UMP), EC 3.1.3.6
   H2O + 3'-UMP → Uridine + Phosphate  (cytosol)
   Genes: psor:RSJ16_04585 or cck:Ccar_23420 or psor:RSJ16_04590

38. 2',3'-Cyclic CMP 3'-nucleotidohydrolase, EC 3.1.4.16
   2',3'-Cyclic CMP + H2O ⇌ 3'-CMP + H+  (cytosol)
   Genes: psor:RSJ16_04585 or cck:Ccar_23420 or psor:RSJ16_04590

39. 3'-nucleotidase (3'-cMP), EC 3.1.3.6
   H2O + 3'-CMP → Cytidine + Phosphate  (cytosol)
   Genes: psor:RSJ16_04585 or cck:Ccar_23420 or psor:RSJ16_04590

40. Cytidylate Kinase, EC 2.7.4.14, 2.7.4.25
   ATP + CMP + H+ ⇌ CDP + ADP  (cytosol)
   Genes: anr:Ana3638_08375 or cdf:CD630_18160

41. Thioredoxin Reductase (Nadph), EC 1.6.4.5, 1.8.1.9
   trdox + NADPH + H+ ⇌ trdrd + NADP  (cytosol)
   Genes: cdf:CD630_23560 or cdf:CD630_21170 or chy:CHY_0560 or mcht:MCHIJ_41150 or pdc:CDIF630_01876 or mkr:MKOR_10210

42. Dihydroorotase, EC 3.5.2.3
   N-Carbamoyl-L-aspartate + H+ ⇌ S-Dihydroorotate + H2O  (cytosol)
   Genes: cdf:CD630_36430 or ful:C4N20_09200 or cdc:CD196_1398

43. (S)-Dihydroorotate:Nad+ Oxidoreductase, EC 1.3.1.14, 1.3.3.2
   NAD + S-Dihydroorotate ⇌ Orotate + NADH + H+  (cytosol)
   Genes: tsu:Tresu_2513 or abi:Aboo_0832 or roc:HF520_15120 or cdf:CD630_01860

44. OPRT, EC 2.4.2.10
   PPi + H+ + Orotidylic acid ⇌ PRPP + Orotate  (cytosol)
   Genes: cdf:CD630_01870

45. Dihydroorotate Dehydrogenase (Ambiguous), EC 1.3.3.1, 1.3.98.1
   O2 + S-Dihydroorotate → H2O2 + Orotate  (cytosol)
   Genes: cdf:CD630_20770

46. Dihydropyrimidinase, EC 3.5.2.2
   Hydrouracil + H2O ⇌ 3-Ureidopropanoate + H+  (cytosol)
   Genes: cdf:CD630_31780 or cdf:CD630_20830

47. Beta-ureidopropionase, EC 3.5.1.6
   H2O + 2 H+ + 3-Ureidopropanoate → CO2 + NH3 + beta-Alanine  (cytosol)
   Genes: rge:RGE_10000

48. 5,6-Dihydrothymine amidohydrolase, EC 3.5.2.2
   Dihydrothymine + H2O ⇌ 3-Ureidoisobutyrate + H+  (cytosol)
   Genes: cdf:CD630_31780 or cdf:CD630_20830

49. 3-Ureidoisobutyrate amidohydrolase, EC 3.5.1.6
   H2O + 2 H+ + 3-Ureidoisobutyrate → L-3-Amino-isobutyrate + CO2 + NH3  (cytosol)
   Genes: rge:RGE_10000

50. CARBPSYN-RXN, EC 6.3.5.5
   H2O + 2 ATP + L-Glutamine + H2CO3 → Carbamoylphosphate + 2 ADP + Phosphate + L-Glutamate + 2 H+  (cytosol)
   Genes: cdf:CD630_35910 or ctc:CTC_01706 or cdf:CD630_35880 or cdf:CD630_35890 or haxi:HAALTHF_04080n or cdf:CD630_35900

51. 5'-Nucleotidase (Dcmp), EC 3.1.3.-, 3.1.3.5
   H2O + dCMP → Deoxycytidine + Phosphate  (cytosol)
   Genes: caqu:CAQU_08040 or tco:Theco_1499 or cdf:CD630_25370 or cck:Ccar_23420

52. Cytidine-5'-Monophosphate Phosphohydrolase, EC 3.1.3.5, 3.1.3.91
   H2O + CMP → Phosphate + Cytidine  (cytosol)
   Genes: caqu:CAQU_08040 or tco:Theco_1499 or cdf:CD630_25370 or cck:Ccar_23420

53. P1,P4-Bis(5'-Uridyl)-Tetraphosphate Uridylohydrolase, EC 3.6.1.17
   UppppU + H2O → UTP + H+ + UMP  (cytosol)
   Genes: tth:TT_C1859

54. CTP synthase, EC 6.3.4.2
   H2O + ATP + L-Glutamine + UTP → ADP + Phosphate + L-Glutamate + CTP + 2 H+  (cytosol)
   Genes: hhm:BN341_18130

55. Utp:Ammonia Ligase (Adp-Forming), EC 6.3.4.2
   ATP + NH3 + UTP → ADP + Phosphate + CTP + 2 H+  (cytosol)
   Genes: hhm:BN341_18130

56. Cytosine aminohydrolase, EC 3.5.4.1
   Cytosine + H2O + H+ → Uracil + NH3  (cytosol)
   Genes: loki:Lokiarch_40350

57. ODCase, EC 4.1.1.23
   Orotidylic acid + H+ → CO2 + UMP  (cytosol)
   Genes: cdf:CD630_35920

58. 3-Hydroxypropionate:Nadp+ Oxidoreductase, EC 1.1.1.-, 1.1.1.298
   Hydracrylic acid + NADP ⇌ 3-Oxopropanoate + NADPH + H+  (cytosol)
   Genes: ccun:CCUN_0826

Subsystem: Pyrimidine metabolism